beta-Alanine metabolism - Spirosoma sp. SC4-14
KEGG pathway spio00410
Organism: Spirosoma sp. SC4-14 (Prokaryotes > Bacteria > Bacteroidota > Spirosoma)
Derived from the reference map by orthology, which does not show that the pathway is active here.
Only part of this genome's gene assignments is listed here.
Class: Metabolism > Metabolism of other amino acids

[Reactions]
* Propenoyl-CoA <=> 3-Hydroxypropionyl-CoA. 3-Hydroxypropionyl-CoA <=> Propenoyl-CoA + H2O (R03045, EC 4.2.1.17). Catalysed by 3-hydroxyacyl-CoA dehydrogenase / enoyl-CoA hydratase / 3-hydroxybutyryl-CoA epimerase: WBJ53_02840.
* 3-Oxopropanoate => Acetyl-CoA. 3-Oxopropanoate + CoA + NAD+ <=> Acetyl-CoA + CO2 + NADH + H+ (R00705, EC 1.2.1.18, 1.2.1.27). Catalysed by malonate-semialdehyde dehydrogenase (acetylating) / methylmalonate-semialdehyde dehydrogenase: WBJ53_09255.
* 3-Oxopropanoate => Acetyl-CoA. 3-Oxopropanoate + CoA + NADP+ <=> Acetyl-CoA + CO2 + NADPH + H+ (R00706, EC 1.2.1.18). Catalysed by malonate-semialdehyde dehydrogenase (acetylating) / methylmalonate-semialdehyde dehydrogenase: WBJ53_09255.
* beta-Alanine => Pantothenate. ATP + (R)-Pantoate + beta-Alanine <=> AMP + Diphosphate + Pantothenate (R02473, EC 6.3.2.1). Catalysed by pantoate--beta-alanine ligase: panC (WBJ53_10510).
* L-Aspartate => beta-Alanine. L-Aspartate <=> beta-Alanine + CO2 (R00489, EC 4.1.1.11). Catalysed by aspartate 1-decarboxylase: panD (WBJ53_27455).
* 5,6-Dihydrouracil <=> Uracil. 5,6-Dihydrouracil + NAD+ <=> Uracil + NADH + H+ (R00977, EC 1.3.1.1). Catalysed by dihydropyrimidine dehydrogenase (NAD+) subunit PreA: preA (WBJ53_09290).
